One subsystem of 2702.152 (emmamglass/bacterialvaginosis_interactions), a genome-scale metabolic model of Gardnerella vaginalis: 15 reactions and 20 genes.
The model file names no subsystems; reactions are grouped by the subsystem or pathway that their identifiers have in BiGG, VMH, KEGG or MetaCyc, so a group may be only a fragment of its pathway.
Identifiers like gvh:HMPREF9231_1204 are KEGG genes, often of other species, which seem to stand in for this genome's matching genes.

1. 5'-methylthioadenosine nucleosidase, EC 3.2.2.16, 3.2.2.9
   5-Methylthioadenosine + H2O <-> 5-Methylthio-D-ribose + Adenine  (cytosol)
   Genes: gvh:HMPREF9231_1204 or gvg:HMPREF0421_20379

2. S-Adenosyl-L-homocysteine homocysteinylribohydrolase, EC 3.2.2.9
   S-Adenosyl-homocysteine + H2O <-> S-Ribosylhomocysteine + Adenine  (cytosol)
   Genes: gvh:HMPREF9231_1204 or gvg:HMPREF0421_20379

3. S-(5-deoxy-D-ribos-5-yl)-L-homocysteine homocysteine-lyase[(4S)-4,5-dihydroxypentan-2,3-dione-forming], EC 4.4.1.21
   S-Ribosylhomocysteine -> N-(3-Oxododecanoyl)homoserine lactone + Homocysteine  (cytosol)
   Genes: gvg:HMPREF0421_20913

4. 5-Methyltetrahydrofolate:L-homocysteine S-methyltransferase, EC 2.1.1.13
   Homocysteine + 5-Methyltetrahydrofolate <-> L-Methionine + Tetrahydrofolate  (cytosol)
   Genes: daa:AKL17_2636

5. Methionine Adenosyltransferase, EC 2.5.1.6
   H2O + ATP + L-Methionine -> Phosphate + PPi + S-Adenosyl-L-methionine + H+  (cytosol)
   Genes: geq:CG018_04705 or gvh:HMPREF9231_0802

6. DNA (cytosine-5-)-methyltransferase, EC 2.1.1.37
   S-Adenosyl-L-methionine + DNA cytosine <-> DNA 5-methylcytosine + S-Adenosyl-homocysteine + H+  (cytosol)
   Genes: scg:SCI_1243 or gvg:HMPREF0421_21313 or blau:DQQ01_14690 or ank:AnaeK_3948

7. ADENOSYLHOMOCYSTEINASE-RXN, EC 3.3.1.1
   H2O + S-Adenosyl-homocysteine <-> Homocysteine + Adenosine  (cytosol)
   Genes: gvg:HMPREF0421_20382

8. 5-Methyltetrahydropteroyltriglutamate---Homocysteine S-Methyltransferase, EC 2.1.1.14
   Homocysteine + 5-Methyltetrahydropteroyltri-L-glutamate -> L-Methionine + Tetrahydropteroyltri-L-glutamate  (cytosol)
   Genes: gvh:HMPREF9231_0819

9. Serine Acetyltransferase, EC 2.3.1.30
   L-Serine + Acetyl-CoA <-> O-Acetyl-L-serine + CoA  (cytosol)
   Genes: mpl:Mpal_1220 or gvh:HMPREF9231_0552

10. Cysteine Synthase, EC 2.5.1.47, 2.5.1.65
   H2S + O-Acetyl-L-serine -> Acetate + L-Cysteine  (cytosol)
   Genes: gvh:HMPREF9231_0553 or pfla:Pflav_073950

11. CGT, EC 2.6.1.1, 2.6.1.3
   L-Glutamate + Mercaptopyruvate <-> 2-Oxoglutarate + L-Cysteine  (cytosol)
   Genes: gvh:HMPREF9231_1230

12. L-Cysteate:2-oxoglutarate aminotransferase, EC 2.6.1.1
   L-Cysteate + 2-Oxoglutarate <-> 3-Sulfopyruvate + L-Glutamate  (cytosol)
   Genes: gvh:HMPREF9231_1230

13. 3-Sulfino-L-Alanine:2-Oxoglutarate Aminotransferase, EC 2.6.1.1
   3-Sulfinoalanine + 2-Oxoglutarate <-> 3-Sulfinopyruvate + L-Glutamate  (cytosol)
   Genes: gvh:HMPREF9231_1230

14. 3-Mercaptolactate:NAD+ oxidoreductase, EC 1.1.1.27
   3-Mercaptolactate + NAD <-> Mercaptopyruvate + NADH + H+  (cytosol)
   Genes: gvh:HMPREF9231_0845 or gvg:HMPREF0421_20527

15. L-Serine hydro-lyase (deaminating), EC 4.3.1.17
   L-Serine <-> Dehydroalanine + H2O  (cytosol)
   Genes: gvg:HMPREF0421_20456

Subsystem: Cysteine and methionine metabolism